Terpenoid backbone biosynthesis in Pseudomonas aeruginosa PAO1
Subsystem of Pseudomonas_aeruginosa_PAO1_SEED_model (cdanielmachado/carveme_paper), a genome-scale metabolic model of Pseudomonas aeruginosa PAO1. It holds 14 reactions and 9 genes.
The model file names no subsystems; reactions are grouped by the subsystem or pathway that their identifiers have in BiGG, VMH, KEGG or MetaCyc, so a group may be only a fragment of its pathway.

1. dimethyallyl diphosphate:NADP+ oxidoreductase, EC 1.17.1.2
   NADPH + H+ + 1-Hydroxy-2-methyl-2-butenyl 4-diphosphate -> H2O + NADP + DMAPP  (cytosol_0)
   Genes: lytB or lytB

2. Dimethylallyl-diphosphate:isopentenyl-diphosphate, EC 2.5.1.1
   Isopentenyldiphosphate + DMAPP -> PPi + H+ + Geranyldiphosphate  (cytosol_0)
   Genes: unknown gene and ispA and unknown genes

3. Geranyl-diphosphate:isopentenyl-diphosphate geranyltrans-transferase, EC 2.5.1.10
   Isopentenyldiphosphate + Geranyldiphosphate -> PPi + H+ + Farnesyldiphosphate  (cytosol_0)
   Genes: unknown genes and ispA and unknown gene) or ispA

4. Undecaprenyl diphosphate synthase, EC 2.5.1.31
   8 Isopentenyldiphosphate + Farnesyldiphosphate <-> 8 PPi + 8 H+ + Bactoprenyl diphosphate  (cytosol_0)
   Genes: uppS

5. 2E 6E farnesyl diphosphate isopentenyl diphosphate farnesyltranstransferase adding 3 isopentenyl units, EC 2.5.1.83
   Farnesyldiphosphate + 3 Isopentenyldiphosphate -> 3 PPi + all-trans-Hexaprenyl diphosphate + 3 H+  (cytosol_0)
   Genes: unknown gene

6. 1-Deoxy-D-xylulose-5-phosphate isomeroreductase, EC 1.1.1.267
   NADP + 2-C-methyl-D-erythritol4-phosphate <-> NADPH + H+ + 1-deoxy-D-xylulose5-phosphate  (cytosol_0)
   Genes: dxr or dxr

7. 1-hydroxy-2-methyl-2-(E)-butenyl 4-diphosphate reductase (dmpp), EC 1.17.1.2
   NADH + H+ + 1-Hydroxy-2-methyl-2-butenyl 4-diphosphate -> H2O + NAD + DMAPP  (cytosol_0)
   Genes: lytB or lytB

8. ATP R 5 diphosphomevalonate carboxy lyase adding ATP isopentenyl diphosphate forming, EC 4.1.1.33
   ATP + 5-diphosphomevalonate -> ADP + Phosphate + CO2 + Isopentenyldiphosphate  (cytosol_0)
   Genes: hemE

9. ATP:(R)-mevalonate 5-phosphotransferase, EC 2.7.1.36
   ATP + Mevalonic acid <-> ADP + H+ + 5-phosphomevalonate  (cytosol_0)
   Genes: mtlZ or mtlZ

10. isopentenyl diphosphate NAD plus oxidoreductase, EC 1.17.1.2
   NADH + H+ + 1-Hydroxy-2-methyl-2-butenyl 4-diphosphate -> H2O + NAD + Isopentenyldiphosphate  (cytosol_0)
   Genes: lytB or lytB

11. CTP: 2-C-Methyl-D-erythritol 4-phosphate cytidylyltransferase, EC 2.7.7.60
   CTP + 2-C-methyl-D-erythritol4-phosphate <-> PPi + 4--cytidine5-diphospho-2-C-methyl-D-erythritol  (cytosol_0)
   Genes: ygbP or ygbP

12. ATP 4 Cytidine 5 diphospho 2 C methyl D erythritol 2 phosphotransferase, EC 2.7.1.148
   ATP + 4--cytidine5-diphospho-2-C-methyl-D-erythritol <-> ADP + H+ + 2-phospho-4--cytidine5-diphospho-2-C-methyl-D-erythritol  (cytosol_0)
   Genes: ipk

13. 2 Phospho 4 cytidine 5 diphospho 2 C methyl D erythritol CMP lyase cyclizing, EC 4.6.1.12
   2-phospho-4--cytidine5-diphospho-2-C-methyl-D-erythritol <-> CMP + 2-C-methyl-D-erythritol2-4-cyclodiphosphate  (cytosol_0)
   Genes: ygbB or ygbB

14. isopentenyl-diphosphate:NAD(P)+ oxidoreductase, EC 1.17.1.2
   NADPH + H+ + 1-Hydroxy-2-methyl-2-butenyl 4-diphosphate -> H2O + NADP + Isopentenyldiphosphate  (cytosol_0)
   Genes: lytB or lytB